One subsystem of modelSCE_hLF (edkerk/pcSecYeastSpecies), a genome-scale metabolic model of Saccharomyces cerevisiae S288C: 9745 reactions and 290 genes (part 3 of 43).
The model file names no subsystems; reactions are grouped by the subsystem or pathway that their identifiers have in BiGG, VMH, KEGG or MetaCyc, so a group may be only a fragment of its pathway.

- palmitate [cytoplasm] <=> palmitate [endoplasmic reticulum membrane]. palmitate transport, cytoplasm-ER membrane, no gene assigned.
- palmitate [cytoplasm] <=> palmitate [lipid particle]. hexadecanoate (n-C16:0) transport, cytoplasm-lipid particle, no gene assigned.
- palmitate [cell envelope] <=> palmitate [cytoplasm]. palmitate transport, cell envelope-cytoplasm, no gene assigned.
- palmitate [mitochondrial membrane] <=> palmitate [cytoplasm]. palmitate transport, mitochondrial membrane-cytoplasm, no gene assigned.
- palmitoleate [extracellular] <=> palmitoleate [cytoplasm]. hexadecenoate (n-C16:1) transport, no gene assigned.
- palmitoleate [cytoplasm] <=> palmitoleate [peroxisome]. fatty acid transport, no gene assigned.
- palmitoleate [cytoplasm] <=> palmitoleate [endoplasmic reticulum membrane]. palmitoleate transport, cytoplasm-ER membrane, no gene assigned.
- palmitoleate [cytoplasm] <=> palmitoleate [lipid particle]. hexadecenoate (n-C16:1) transport, cytoplasm-lipid particle, no gene assigned.
- palmitoleate [cell envelope] <=> palmitoleate [cytoplasm]. palmitoleate transport, cell envelope-cytoplasm, no gene assigned.
- hydrogen peroxide [cytoplasm] <=> hydrogen peroxide [nucleus]. hydrogen peroxide transport, no gene assigned.
- 3-hydroxy-3-methylglutaryl-CoA [cytoplasm] <=> 3-hydroxy-3-methylglutaryl-CoA [mitochondrion]. hydroxymethylglutaryl-CoA transport, no gene assigned.
- hypoxanthine [extracellular] <=> hypoxanthine [cytoplasm]. hypoxanthine transport, no gene assigned.
- indol-3-ylacetaldehyde [cytoplasm] <=> indol-3-ylacetaldehyde [mitochondrion]. indole-3-acetaldehyde transport, no gene assigned.
- indol-3-ylacetaldehyde [cytoplasm] <=> indol-3-ylacetaldehyde [extracellular]. indole-3-acetaldehyde transport, no gene assigned.
- indole-3-acetate [cytoplasm] <=> indole-3-acetate [mitochondrion]. indole-3-acetate transport, no gene assigned.
- inosine [extracellular] => inosine [cytoplasm]. inosine transport, no gene assigned.
- isoamylol [cytoplasm] <=> isoamylol [extracellular]. isoamyl alcohol transport, no gene assigned.
- isoamylol [cytoplasm] <=> isoamylol [mitochondrion]. isoamyl alcohol transport, no gene assigned.
- isobutanol [cytoplasm] <=> isobutanol [extracellular]. isobutyl alcohol transport, no gene assigned.
- isobutanol [cytoplasm] <=> isobutanol [mitochondrion]. isobutyl alcohol transport, no gene assigned.
- L-alanine [mitochondrion] => L-alanine [cytoplasm]. L-alanine transport, no gene assigned.
- H+ [cytoplasm] + L-alanine [cytoplasm] => H+ [extracellular] + L-alanine [extracellular]. L-alanine transport, encoded by BAP2 [YBR068C].
- H+ [extracellular] + L-alanine [extracellular] => H+ [cytoplasm] + L-alanine [cytoplasm]. L-alanine transport, encoded by BAP2 [YBR068C].
- H+ [cytoplasm] + L-alanine [cytoplasm] => H+ [extracellular] + L-alanine [extracellular]. L-alanine transport, encoded by AGP1 [YCL025C].
- H+ [extracellular] + L-alanine [extracellular] => H+ [cytoplasm] + L-alanine [cytoplasm]. L-alanine transport, encoded by AGP1 [YCL025C].
- H+ [cytoplasm] + L-alanine [cytoplasm] => H+ [extracellular] + L-alanine [extracellular]. L-alanine transport, encoded by BAP3 [YDR046C].
- H+ [extracellular] + L-alanine [extracellular] => H+ [cytoplasm] + L-alanine [cytoplasm]. L-alanine transport, encoded by BAP3 [YDR046C].
- H+ [cytoplasm] + L-alanine [cytoplasm] => H+ [extracellular] + L-alanine [extracellular]. L-alanine transport, encoded by GAP1 [YKR039W].
- H+ [extracellular] + L-alanine [extracellular] => H+ [cytoplasm] + L-alanine [cytoplasm]. L-alanine transport, encoded by GAP1 [YKR039W].
- H+ [cytoplasm] + L-alanine [cytoplasm] => H+ [extracellular] + L-alanine [extracellular]. L-alanine transport, encoded by TAT2 [YOL020W].
- H+ [extracellular] + L-alanine [extracellular] => H+ [cytoplasm] + L-alanine [cytoplasm]. L-alanine transport, encoded by TAT2 [YOL020W].
- H+ [cytoplasm] + L-alanine [cytoplasm] => H+ [extracellular] + L-alanine [extracellular]. L-alanine transport, encoded by PUT4 [YOR348C].
- H+ [extracellular] + L-alanine [extracellular] => H+ [cytoplasm] + L-alanine [cytoplasm]. L-alanine transport, encoded by PUT4 [YOR348C].
- H+ [cytoplasm] + L-alanine [cytoplasm] => H+ [extracellular] + L-alanine [extracellular]. L-alanine transport, encoded by DIP5 [YPL265W].
- H+ [extracellular] + L-alanine [extracellular] => H+ [cytoplasm] + L-alanine [cytoplasm]. L-alanine transport, encoded by DIP5 [YPL265W].
- H+ [cytoplasm] + L-alanine [cytoplasm] <=> H+ [vacuole] + L-alanine [vacuole]. L-alanine transport in via proton symport, no gene assigned.
- L-arabinitol [extracellular] <=> L-arabinitol [cytoplasm]. L-arabinitol transport, no gene assigned.
- (R)-carnitine [mitochondrion] => (R)-carnitine [cytoplasm]. L-carnitine transport, encoded by CRC1 [YOR100C].
- erythro-4-hydroxy-L-glutamic acid [cytoplasm] <=> erythro-4-hydroxy-L-glutamic acid [mitochondrion]. L-erythro-4-hydroxyglutamate transport, no gene assigned.
- erythro-4-hydroxy-L-glutamic acid [cytoplasm] <=> erythro-4-hydroxy-L-glutamic acid [peroxisome]. L-erythro-4-hydroxyglutamate transport, no gene assigned.
- L-homoserine [extracellular] <=> L-homoserine [cytoplasm]. L-homoserine transport, no gene assigned.
- L-isoleucine [mitochondrion] => L-isoleucine [cytoplasm]. L-isoleucine transport, no gene assigned.
- L-isoleucine [cytoplasm] => L-isoleucine [vacuole]. L-isoleucine transport, encoded by ATG22 [YCL038C].
- L-isoleucine [vacuole] => L-isoleucine [cytoplasm]. L-isoleucine transport, encoded by ATG22 [YCL038C].
- L-isoleucine [cytoplasm] + H+ [vacuole] => H+ [cytoplasm] + L-isoleucine [vacuole]. L-isoleucine transport, encoded by AVT1 [YJR001W].
- H+ [vacuole] + L-isoleucine [vacuole] => H+ [cytoplasm] + L-isoleucine [cytoplasm]. L-isoleucine transport, encoded by AVT3 [YKL146W].
- H+ [cytoplasm] + L-isoleucine [cytoplasm] => H+ [extracellular] + L-isoleucine [extracellular]. L-isoleucine transport, encoded by BAP2 [YBR068C].
- H+ [extracellular] + L-isoleucine [extracellular] => H+ [cytoplasm] + L-isoleucine [cytoplasm]. L-isoleucine transport, encoded by BAP2 [YBR068C].
- H+ [cytoplasm] + L-isoleucine [cytoplasm] => H+ [extracellular] + L-isoleucine [extracellular]. L-isoleucine transport, encoded by TAT1 [YBR069C].
- H+ [extracellular] + L-isoleucine [extracellular] => H+ [cytoplasm] + L-isoleucine [cytoplasm]. L-isoleucine transport, encoded by TAT1 [YBR069C].
- H+ [cytoplasm] + L-isoleucine [cytoplasm] => H+ [extracellular] + L-isoleucine [extracellular]. L-isoleucine transport, encoded by AGP1 [YCL025C].
- H+ [extracellular] + L-isoleucine [extracellular] => H+ [cytoplasm] + L-isoleucine [cytoplasm]. L-isoleucine transport, encoded by AGP1 [YCL025C].
- H+ [cytoplasm] + L-isoleucine [cytoplasm] => H+ [extracellular] + L-isoleucine [extracellular]. L-isoleucine transport, encoded by BAP3 [YDR046C].
- H+ [extracellular] + L-isoleucine [extracellular] => H+ [cytoplasm] + L-isoleucine [cytoplasm]. L-isoleucine transport, encoded by BAP3 [YDR046C].
- H+ [cytoplasm] + L-isoleucine [cytoplasm] => H+ [extracellular] + L-isoleucine [extracellular]. L-isoleucine transport, encoded by GAP1 [YKR039W].
- H+ [extracellular] + L-isoleucine [extracellular] => H+ [cytoplasm] + L-isoleucine [cytoplasm]. L-isoleucine transport, encoded by GAP1 [YKR039W].
- H+ [vacuole] + L-isoleucine [vacuole] => H+ [cytoplasm] + L-isoleucine [cytoplasm]. L-isoleucine transport, encoded by AVT4 [YNL101W].
- mannan [cytoplasm] <=> mannan [endoplasmic reticulum]. mannan transport, no gene assigned.
- mannosylinositol phosphorylceramide A (C24) [Golgi] <=> mannosylinositol phosphorylceramide A (C24) [endoplasmic reticulum]. MIPC transport, no gene assigned.
- mannosylinositol phosphorylceramide B (C24) [Golgi] <=> mannosylinositol phosphorylceramide B (C24) [endoplasmic reticulum]. MIPC transport, no gene assigned.
- mannosylinositol phosphorylceramide B' (C24) [Golgi] <=> mannosylinositol phosphorylceramide B' (C24) [endoplasmic reticulum]. MIPC transport, no gene assigned.
- mannosylinositol phosphorylceramide C (C24) [Golgi] <=> mannosylinositol phosphorylceramide C (C24) [endoplasmic reticulum]. MIPC transport, no gene assigned.
- mannosylinositol phosphorylceramide D (C24) [Golgi] <=> mannosylinositol phosphorylceramide D (C24) [endoplasmic reticulum]. MIPC transport, no gene assigned.
- mannosylinositol phosphorylceramide A (C26) [Golgi] <=> mannosylinositol phosphorylceramide A (C26) [endoplasmic reticulum]. MIPC transport, no gene assigned.
- mannosylinositol phosphorylceramide B (C26) [Golgi] <=> mannosylinositol phosphorylceramide B (C26) [endoplasmic reticulum]. MIPC transport, no gene assigned.
- mannosylinositol phosphorylceramide B' (C26) [Golgi] <=> mannosylinositol phosphorylceramide B' (C26) [endoplasmic reticulum]. MIPC transport, no gene assigned.
- mannosylinositol phosphorylceramide C (C26) [Golgi] <=> mannosylinositol phosphorylceramide C (C26) [endoplasmic reticulum]. MIPC transport, no gene assigned.
- mannosylinositol phosphorylceramide D (C26) [Golgi] <=> mannosylinositol phosphorylceramide D (C26) [endoplasmic reticulum]. MIPC transport, no gene assigned.
- NADPH [cytoplasm] <=> NADPH [endoplasmic reticulum]. NADPH transport, no gene assigned.
- ammonium [cytoplasm] <=> ammonium [mitochondrion]. NH3 transport, no gene assigned.
- nicotinamide [cytoplasm] <=> nicotinamide [nucleus]. nicotinamide diffusion, no gene assigned.
- NMN [extracellular] => NMN [cytoplasm]. NMN transport, no gene assigned.
- NMN [cytoplasm] <=> NMN [nucleus]. NMN transport, no gene assigned.
- NMN [cytoplasm] <=> NMN [peroxisome]. NMN transport, no gene assigned.
- oxygen [cytoplasm] <=> oxygen [endoplasmic reticulum]. O2 transport, no gene assigned.
- oxygen [cytoplasm] <=> oxygen [mitochondrion]. O2 transport, no gene assigned.
- oxygen [extracellular] <=> oxygen [cytoplasm]. O2 transport, no gene assigned.
- oxygen [cytoplasm] <=> oxygen [peroxisome]. O2 transport, no gene assigned.
- stearate [extracellular] <=> stearate [cytoplasm]. octadecanoate (n-C18:0) transport, no gene assigned.
- stearate [cytoplasm] => stearate [peroxisome]. octadecanoate (n-C18:0) transport, encoded by PXA2 [YKL188C] and PXA1 [YPL147W].
- stearate [peroxisome] => stearate [cytoplasm]. octadecanoate (n-C18:0) transport, encoded by PXA2 [YKL188C] and PXA1 [YPL147W].
- stearate [cytoplasm] <=> stearate [endoplasmic reticulum membrane]. stearate transport, cytoplasm-ER membrane, no gene assigned.
- stearate [cytoplasm] <=> stearate [lipid particle]. octadecanoate (n-C18:0) transport, cytoplasm-lipid particle, no gene assigned.
- stearate [cell envelope] <=> stearate [cytoplasm]. stearate transport, cell envelope-cytoplasm, no gene assigned.
- stearate [mitochondrial membrane] <=> stearate [cytoplasm]. stearate transport, mitochondrial membrane-cytoplasm, no gene assigned.
- oxaloacetate [cytoplasm] <=> oxaloacetate [extracellular]. oxaloacetate transport, no gene assigned.
- glutathione disulfide [extracellular] => glutathione disulfide [cytoplasm]. oxidized glutathione uniport, encoded by OPT1 [YJL212C].
- glutathione disulfide [cytoplasm] <=> glutathione disulfide [endoplasmic reticulum]. transport GSSG from c to er, no gene assigned.
- TRX1 disulphide [cytoplasm] <=> TRX1 disulphide [peroxisome]. oxidized thioredoxin transport, no gene assigned.
- palmitoyl-CoA [cytoplasm] <=> palmitoyl-CoA [endoplasmic reticulum]. palmitoyl-CoA transport, no gene assigned.
- pantetheine 4'-phosphate [cytoplasm] <=> pantetheine 4'-phosphate [mitochondrion]. panthetheine 4'-phosphate transport, no gene assigned.
- adenosine 3',5'-bismonophosphate [extracellular] <=> adenosine 3',5'-bismonophosphate [cytoplasm]. PAP uniport, no gene assigned.
- adenosine 3',5'-bismonophosphate [cytoplasm] => adenosine 3',5'-bismonophosphate [mitochondrion]. adenosine 3',5'-bisphosphate transport, encoded by MRX21 [YPR011C].
- adenosine 3',5'-bismonophosphate [mitochondrion] => adenosine 3',5'-bismonophosphate [cytoplasm]. adenosine 3',5'-bisphosphate transport, encoded by MRX21 [YPR011C].
- phenylacetaldehyde [cytoplasm] <=> phenylacetaldehyde [extracellular]. phenylacetaldehyde transport, no gene assigned.
- phenylacetaldehyde [cytoplasm] <=> phenylacetaldehyde [mitochondrion]. phenylacetaldehyde transport, no gene assigned.
- phosphate [cytoplasm] => phosphate [vacuole]. phosphate transport, encoded by PHO91 [YNR013C].
- phosphate [vacuole] => phosphate [cytoplasm]. phosphate transport, encoded by PHO91 [YNR013C].
- protoporphyrinogen [cytoplasm] <=> protoporphyrinogen [mitochondrion]. protoporphyrinogen IX transport, no gene assigned.
- PRPP [cytoplasm] <=> PRPP [mitochondrion]. PRPP transport, no gene assigned.
- diphosphate [cytoplasm] <=> diphosphate [mitochondrion]. pyrophosphate transport, no gene assigned.
- quinolinate [cytoplasm] <=> quinolinate [mitochondrion]. quinolinate transport, no gene assigned.
- TRX1 [cytoplasm] <=> TRX1 [peroxisome]. reduced thioredoxin transport, no gene assigned.
- riboflavin [extracellular] => riboflavin [cytoplasm]. riboflavin transport, encoded by MCH5 [YOR306C].
- riboflavin [cytoplasm] => riboflavin [mitochondrion]. riboflavin transport, no gene assigned.
- D-ribose [extracellular] => D-ribose [cytoplasm]. ribose transporter, encoded by HXT7 [YDR342C].
- D-ribose [extracellular] => D-ribose [cytoplasm]. ribose transporter, encoded by HXT4 [YHR092C].
- squalene [cytoplasm] <=> squalene [endoplasmic reticulum]. squalene transport, no gene assigned.
- (S)-2,3-epoxysqualene [endoplasmic reticulum] <=> (S)-2,3-epoxysqualene [cytoplasm]. squalene-2,3-epoxide transport, no gene assigned.
- succinate [extracellular] <=> succinate [cytoplasm]. succinate transport, no gene assigned.
- phosphate [mitochondrion] + succinate [cytoplasm] => phosphate [cytoplasm] + succinate [mitochondrion]. succinate transport, encoded by DIC1 [YLR348C].
- fumarate [mitochondrion] + succinate [cytoplasm] => fumarate [cytoplasm] + succinate [mitochondrion]. succinate-fumarate transport, encoded by SFC1 [YJR095W].
- thymidine [extracellular] <=> thymidine [cytoplasm]. thymidine transport, no gene assigned.
- tryptophol [cytoplasm] <=> tryptophol [extracellular]. tryptophol transport, no gene assigned.
- tryptophol [cytoplasm] <=> tryptophol [mitochondrion]. tryptophol transport, no gene assigned.
- H2O [cytoplasm] => H2O [endoplasmic reticulum]. water diffusion, encoded by AQY2 [YLL052C].
- H2O [endoplasmic reticulum] => H2O [cytoplasm]. water diffusion, encoded by AQY2 [YLL052C].
- H2O [cytoplasm] => H2O [endoplasmic reticulum]. water diffusion, encoded by AQY1 [YPR192W].
- H2O [endoplasmic reticulum] => H2O [cytoplasm]. water diffusion, encoded by AQY1 [YPR192W].
- H2O [cytoplasm] <=> H2O [Golgi]. water diffusion, no gene assigned.
- H2O [cytoplasm] <=> H2O [mitochondrion]. water diffusion, no gene assigned.
- H2O [cytoplasm] <=> H2O [nucleus]. water diffusion, no gene assigned.
- H2O [cytoplasm] <=> H2O [peroxisome]. water diffusion, no gene assigned.
- H2O [cytoplasm] <=> H2O [vacuole]. water diffusion, no gene assigned.
- 9H-xanthine [extracellular] <=> 9H-xanthine [cytoplasm]. xanthine transport, no gene assigned.
- xanthosine [extracellular] => xanthosine [cytoplasm]. xanthosine transport, no gene assigned.
- CoA [cytoplasm] <=> CoA [lipid particle]. coenzyme A: cytoplasm to LP, no gene assigned.
- H+ [cytoplasm] => H+ [mitochondrion]. proton leak, no gene assigned.
- 14-demethyllanosterol [extracellular] <=> 14-demethyllanosterol [cytoplasm]. 14-demethyllanosterol transport, no gene assigned.
- ergosta-5,7,22,24(28)-tetraen-3beta-ol [extracellular] <=> ergosta-5,7,22,24(28)-tetraen-3beta-ol [cytoplasm]. ergosta-5,7,22,24(28)-tetraen-3beta-ol transport, no gene assigned.
- ergosta-5,7,22,24(28)-tetraen-3beta-ol [cytoplasm] <=> ergosta-5,7,22,24(28)-tetraen-3beta-ol [endoplasmic reticulum]. ergosta-5,6,22,24,(28)-tetraen-3beta-ol transport, no gene assigned.
- octanoate [extracellular] <=> octanoate [cytoplasm]. octanoate (n-C8:0) transport, no gene assigned.
- octanoate [cytoplasm] <=> octanoate [peroxisome]. fatty acid transport, no gene assigned.
- decanoate [extracellular] <=> decanoate [cytoplasm]. decanoate (n-C10:0) transport, no gene assigned.
- decanoate [cytoplasm] <=> decanoate [peroxisome]. fatty acid transport, no gene assigned.
- laurate [extracellular] <=> laurate [cytoplasm]. laurate (n-C12:0) transport, no gene assigned.
- laurate [cytoplasm] => laurate [peroxisome]. fatty acid transport, encoded by PXA2 [YKL188C] and PXA1 [YPL147W].
- laurate [peroxisome] => laurate [cytoplasm]. fatty acid transport, encoded by PXA2 [YKL188C] and PXA1 [YPL147W].
- laurate [cytoplasm] <=> laurate [endoplasmic reticulum membrane]. laurate transport, cytoplasm-ER membrane, no gene assigned.
- laurate [endoplasmic reticulum membrane] <=> laurate [lipid particle]. laurate transport, ER membrane-lipid particle, no gene assigned.
- oleate [extracellular] <=> oleate [cytoplasm]. octadecenoate (n-C18:1) transport, no gene assigned.
- oleate [cytoplasm] => oleate [peroxisome]. octadecenoate (n-C18:1) transport, cytoplasm-peroxisome, encoded by PXA2 [YKL188C] and PXA1 [YPL147W].
- oleate [peroxisome] => oleate [cytoplasm]. octadecenoate (n-C18:1) transport, cytoplasm-peroxisome, encoded by PXA2 [YKL188C] and PXA1 [YPL147W].
- oleate [cytoplasm] <=> oleate [endoplasmic reticulum membrane]. oleate transport, cytoplasm-ER membrane, no gene assigned.
- oleate [endoplasmic reticulum] <=> oleate [endoplasmic reticulum membrane]. oleate transporting out er, no gene assigned.
- oleate [cytoplasm] <=> oleate [lipid particle]. octadecenoate (n-C18:1) transport, cytoplasm-lipid particle, no gene assigned.
- oleate [cell envelope] <=> oleate [cytoplasm]. oleate transport, cell envelope-cytoplasm, no gene assigned.
- oleate [cytoplasm] <=> oleate [mitochondrion]. oleate transport, no gene assigned.
- H2O [cytoplasm] + ATP [cytoplasm] + lauroyl-CoA [cytoplasm] => H+ [cytoplasm] + phosphate [cytoplasm] + ADP [cytoplasm] + lauroyl-CoA [peroxisome]. fatty acyl-CoA transport via ABC system (C12:0), encoded by PXA2 [YKL188C] and PXA1 [YPL147W].
- H2O [cytoplasm] + ATP [cytoplasm] + myristoyl-CoA [cytoplasm] => H+ [cytoplasm] + phosphate [cytoplasm] + ADP [cytoplasm] + myristoyl-CoA [peroxisome]. fatty acyl-CoA transport via ABC system (C14:0), encoded by PXA2 [YKL188C] and PXA1 [YPL147W].
- H2O [cytoplasm] + ATP [cytoplasm] + palmitoyl-CoA [cytoplasm] => H+ [cytoplasm] + phosphate [cytoplasm] + ADP [cytoplasm] + palmitoyl-CoA [peroxisome]. fatty acyl-CoA transport via ABC system (C16:0), encoded by PXA2 [YKL188C] and PXA1 [YPL147W].
- H2O [cytoplasm] + ATP [cytoplasm] + palmitoleoyl-CoA(4-) [cytoplasm] => H+ [cytoplasm] + phosphate [cytoplasm] + ADP [cytoplasm] + palmitoleoyl-CoA(4-) [peroxisome]. fatty acyl-CoA transport via ABC system (C16:1), encoded by PXA2 [YKL188C] and PXA1 [YPL147W].
- H2O [cytoplasm] + ATP [cytoplasm] + stearoyl-CoA [cytoplasm] => H+ [cytoplasm] + phosphate [cytoplasm] + ADP [cytoplasm] + stearoyl-CoA [peroxisome]. fatty acyl-CoA transport via ABC system (C18:0), encoded by PXA2 [YKL188C] and PXA1 [YPL147W].
- H2O [cytoplasm] + ATP [cytoplasm] + oleoyl-CoA [cytoplasm] => H+ [cytoplasm] + phosphate [cytoplasm] + ADP [cytoplasm] + oleoyl-CoA [peroxisome]. fatty acyl-CoA transport via ABC system (C18:1), encoded by PXA2 [YKL188C] and PXA1 [YPL147W].
- malonyl-CoA [cytoplasm] <=> malonyl-CoA [endoplasmic reticulum membrane]. malonyl-CoA transport, cytoplasm-ER membrane, no gene assigned.
- lauroyl-CoA [cytoplasm] <=> lauroyl-CoA [endoplasmic reticulum membrane]. lauroyl-CoA transport, cytoplasm-ER membrane, no gene assigned.
- myristoyl-CoA [cytoplasm] <=> myristoyl-CoA [endoplasmic reticulum membrane]. myristoyl-CoA transport, cytoplasm-ER membrane, no gene assigned.
- palmitoyl-CoA [cytoplasm] <=> palmitoyl-CoA [endoplasmic reticulum membrane]. palmitoyl-CoA transport, cytoplasm-ER membrane, no gene assigned.
- palmitoleoyl-CoA(4-) [cytoplasm] <=> palmitoleoyl-CoA(4-) [endoplasmic reticulum membrane]. palmitoleoyl-CoA transport, cytoplasm-ER membrane, no gene assigned.
- stearoyl-CoA [cytoplasm] <=> stearoyl-CoA [endoplasmic reticulum membrane]. stearoyl-CoA transport, cytoplasm-ER membrane, no gene assigned.
- oleoyl-CoA [cytoplasm] <=> oleoyl-CoA [endoplasmic reticulum membrane]. oleoyl-CoA transport, cytoplasm-ER membrane, no gene assigned.
- H+ [cytoplasm] <=> H+ [endoplasmic reticulum membrane]. H+ transport, cytoplasm-ER membrane, no gene assigned.
- H2O [cytoplasm] => H2O [endoplasmic reticulum membrane]. H2O transport, cytoplasm-ER membrane, encoded by AQY2 [YLL052C].
- H2O [endoplasmic reticulum membrane] => H2O [cytoplasm]. H2O transport, cytoplasm-ER membrane, encoded by AQY2 [YLL052C].
- H2O [cytoplasm] => H2O [endoplasmic reticulum membrane]. H2O transport, cytoplasm-ER membrane, encoded by AQY1 [YPR192W].
- H2O [endoplasmic reticulum membrane] => H2O [cytoplasm]. H2O transport, cytoplasm-ER membrane, encoded by AQY1 [YPR192W].
- CO2 [cytoplasm] <=> CO2 [endoplasmic reticulum membrane]. CO2 transport, cytoplasm-ER membrane, no gene assigned.
- CoA [cytoplasm] <=> CoA [endoplasmic reticulum membrane]. coenzyme A transport, cytoplasm-ER membrane, no gene assigned.
- NADPH [cytoplasm] <=> NADPH [endoplasmic reticulum membrane]. NADPH transport, cytoplasm-ER membrane, no gene assigned.
- oxygen [cytoplasm] <=> oxygen [endoplasmic reticulum membrane]. O2 transport, cytoplasm-ER membrane, no gene assigned.
- NADH [cytoplasm] <=> NADH [endoplasmic reticulum membrane]. NADH transport, cytoplasm-ER membrane, no gene assigned.
- NAD [cytoplasm] <=> NAD [endoplasmic reticulum membrane]. NAD transport, cytoplasm-ER membrane, no gene assigned.
- glycerol 3-phosphate [cytoplasm] <=> glycerol 3-phosphate [endoplasmic reticulum membrane]. glycerol 3-phosphate transport, cytoplasm-ER membrane, no gene assigned.
- diphosphate [cytoplasm] <=> diphosphate [endoplasmic reticulum membrane]. diphosphate transport, cytoplasm-ER membrane, no gene assigned.
- phosphate [cytoplasm] <=> phosphate [endoplasmic reticulum membrane]. phosphate transport, cytoplasm-ER membrane, no gene assigned.
- CDP [cytoplasm] <=> CDP [endoplasmic reticulum membrane]. CDP transport, cytoplasm-ER membrane, no gene assigned.
- CMP [cytoplasm] <=> CMP [endoplasmic reticulum membrane]. CMP transport, cytoplasm-ER membrane, no gene assigned.
- CDP-ethanolamine [cytoplasm] <=> CDP-ethanolamine [endoplasmic reticulum membrane]. CDP-ethanolamine transport, cytoplasm-ER membrane, no gene assigned.
- CDP-choline [cytoplasm] <=> CDP-choline [endoplasmic reticulum membrane]. CDP-choline transport, cytoplasm-ER membrane, no gene assigned.
- ATP [cytoplasm] <=> ATP [endoplasmic reticulum membrane]. ATP transport, cytoplasm-ER membrane, no gene assigned.
- AMP [cytoplasm] <=> AMP [endoplasmic reticulum membrane]. AMP transport, cytoplasm-ER membrane, no gene assigned.
- 1-phosphatidyl-1D-myo-inositol (1-16:0, 2-16:1) [cytoplasm] <=> 1-phosphatidyl-1D-myo-inositol (1-16:0, 2-16:1) [endoplasmic reticulum membrane]. 1-phosphatidyl-1D-myo-inositol (1-16:0, 2-16:1) transport, cytoplasm-ER membrane, no gene assigned.
- 1-phosphatidyl-1D-myo-inositol (1-16:0, 2-16:1) [endoplasmic reticulum membrane] <=> 1-phosphatidyl-1D-myo-inositol (1-16:0, 2-16:1) [Golgi membrane]. 1-phosphatidyl-1D-myo-inositol (1-16:0, 2-16:1) transport, ER membrane-Golgi membrane, no gene assigned.
- mannosylinositol phosphorylceramide A (C24) [Golgi] + 1-phosphatidyl-1D-myo-inositol (1-16:0, 2-16:1) [Golgi membrane] => inositol phosphomannosylinositol phosphoceramide A (C24) [Golgi] + diglyceride (1-16:0, 2-16:1) [Golgi membrane]. inositolphosphotransferase (PI (1-16:0, 2-16:1) MIPC-A (C24)), encoded by IPT1 [YDR072C].
- inositol phosphomannosylinositol phosphoceramide A (C24) [Golgi] => 0.284483 C18:0 chain [cytoplasm] + 0.368644 C24:0 chain [cytoplasm] + 1.29853 inositol phosphomannosylinositol phosphoceramide backbone [Golgi]. inositol phosphomannosylinositol phosphoceramide A (C24) [Golgi] SLIME rxn, no gene assigned.
- inositol phosphomannosylinositol phosphoceramide backbone [Golgi] => inositol phosphomannosylinositol phosphoceramide backbone [cytoplasm]. inositol phosphomannosylinositol phosphoceramide transport, no gene assigned.
- inositol phosphomannosylinositol phosphoceramide A (C24) [Golgi] <=> inositol phosphomannosylinositol phosphoceramide A (C24) [endoplasmic reticulum]. M(IP)2C transport, no gene assigned.
- mannosylinositol phosphorylceramide A (C26) [Golgi] + 1-phosphatidyl-1D-myo-inositol (1-16:0, 2-16:1) [Golgi membrane] => inositol phosphomannosylinositol phosphoceramide A (C26) [Golgi] + diglyceride (1-16:0, 2-16:1) [Golgi membrane]. inositolphosphotransferase (PI (1-16:0, 2-16:1) MIPC-A (C26)), encoded by IPT1 [YDR072C].
- inositol phosphomannosylinositol phosphoceramide A (C26) [Golgi] => 0.284483 C18:0 chain [cytoplasm] + 0.396698 C26:0 chain [cytoplasm] + 1.32658 inositol phosphomannosylinositol phosphoceramide backbone [Golgi]. inositol phosphomannosylinositol phosphoceramide A (C26) [Golgi] SLIME rxn, no gene assigned.
- inositol phosphomannosylinositol phosphoceramide A (C26) [Golgi] <=> inositol phosphomannosylinositol phosphoceramide A (C26) [endoplasmic reticulum]. M(IP)2C transport, no gene assigned.
- mannosylinositol phosphorylceramide B' (C24) [Golgi] + 1-phosphatidyl-1D-myo-inositol (1-16:0, 2-16:1) [Golgi membrane] => inositol phosphomannosylinositol phosphoceramide B' (C24) [Golgi] + diglyceride (1-16:0, 2-16:1) [Golgi membrane]. inositolphosphotransferase (PI (1-16:0, 2-16:1) MIPC-B' (C24)), encoded by IPT1 [YDR072C].
- inositol phosphomannosylinositol phosphoceramide B' (C24) [Golgi] => 0.284483 C18:0 chain [cytoplasm] + 0.368644 C24:0 chain [cytoplasm] + 1.31453 inositol phosphomannosylinositol phosphoceramide backbone [Golgi]. inositol phosphomannosylinositol phosphoceramide B' (C24) [Golgi] SLIME rxn, no gene assigned.
- inositol phosphomannosylinositol phosphoceramide B' (C24) [Golgi] <=> inositol phosphomannosylinositol phosphoceramide B' (C24) [endoplasmic reticulum]. M(IP)2C transport, no gene assigned.
- mannosylinositol phosphorylceramide B' (C26) [Golgi] + 1-phosphatidyl-1D-myo-inositol (1-16:0, 2-16:1) [Golgi membrane] => inositol phosphomannosylinositol phosphoceramide B' (C26) [Golgi] + diglyceride (1-16:0, 2-16:1) [Golgi membrane]. inositolphosphotransferase (PI (1-16:0, 2-16:1) MIPC-B' (C26)), encoded by IPT1 [YDR072C].
- inositol phosphomannosylinositol phosphoceramide B' (C26) [Golgi] => 0.284483 C18:0 chain [cytoplasm] + 0.396698 C26:0 chain [cytoplasm] + 1.34258 inositol phosphomannosylinositol phosphoceramide backbone [Golgi]. inositol phosphomannosylinositol phosphoceramide B' (C26) [Golgi] SLIME rxn, no gene assigned.
- inositol phosphomannosylinositol phosphoceramide B' (C26) [Golgi] <=> inositol phosphomannosylinositol phosphoceramide B' (C26) [endoplasmic reticulum]. M(IP)2C transport, no gene assigned.
- mannosylinositol phosphorylceramide B (C24) [Golgi] + 1-phosphatidyl-1D-myo-inositol (1-16:0, 2-16:1) [Golgi membrane] => inositol phosphomannosylinositol phosphoceramide B (C24) [Golgi] + diglyceride (1-16:0, 2-16:1) [Golgi membrane]. inositolphosphotransferase (PI (1-16:0, 2-16:1) MIPC-B (C24)), encoded by IPT1 [YDR072C].
- inositol phosphomannosylinositol phosphoceramide B (C24) [Golgi] => 0.284483 C18:0 chain [cytoplasm] + 0.368644 C24:0 chain [cytoplasm] + 1.31453 inositol phosphomannosylinositol phosphoceramide backbone [Golgi]. inositol phosphomannosylinositol phosphoceramide B (C24) [Golgi] SLIME rxn, no gene assigned.
- inositol phosphomannosylinositol phosphoceramide B (C24) [Golgi] <=> inositol phosphomannosylinositol phosphoceramide B (C24) [endoplasmic reticulum]. M(IP)2C transport, no gene assigned.
- mannosylinositol phosphorylceramide B (C26) [Golgi] + 1-phosphatidyl-1D-myo-inositol (1-16:0, 2-16:1) [Golgi membrane] => inositol phosphomannosylinositol phosphoceramide B (C26) [Golgi] + diglyceride (1-16:0, 2-16:1) [Golgi membrane]. inositolphosphotransferase (PI (1-16:0, 2-16:1) MIPC-B (C26)), encoded by IPT1 [YDR072C].
- inositol phosphomannosylinositol phosphoceramide B (C26) [Golgi] => 0.284483 C18:0 chain [cytoplasm] + 0.396698 C26:0 chain [cytoplasm] + 1.34258 inositol phosphomannosylinositol phosphoceramide backbone [Golgi]. inositol phosphomannosylinositol phosphoceramide B (C26) [Golgi] SLIME rxn, no gene assigned.
- inositol phosphomannosylinositol phosphoceramide B (C26) [Golgi] <=> inositol phosphomannosylinositol phosphoceramide B (C26) [endoplasmic reticulum]. M(IP)2C transport, no gene assigned.
- mannosylinositol phosphorylceramide C (C24) [Golgi] + 1-phosphatidyl-1D-myo-inositol (1-16:0, 2-16:1) [Golgi membrane] => inositol phosphomannosylinositol phosphoceramide C (C24) [Golgi] + diglyceride (1-16:0, 2-16:1) [Golgi membrane]. inositolphosphotransferase (PI (1-16:0, 2-16:1) MIPC-C (C24)), encoded by IPT1 [YDR072C].
- inositol phosphomannosylinositol phosphoceramide C (C24) [Golgi] => 0.284483 C18:0 chain [cytoplasm] + 0.368644 C24:0 chain [cytoplasm] + 1.33053 inositol phosphomannosylinositol phosphoceramide backbone [Golgi]. inositol phosphomannosylinositol phosphoceramide C (C24) [Golgi] SLIME rxn, no gene assigned.
- inositol phosphomannosylinositol phosphoceramide C (C24) [Golgi] <=> inositol phosphomannosylinositol phosphoceramide C (C24) [endoplasmic reticulum]. M(IP)2C transport, no gene assigned.
- mannosylinositol phosphorylceramide C (C26) [Golgi] + 1-phosphatidyl-1D-myo-inositol (1-16:0, 2-16:1) [Golgi membrane] => inositol phosphomannosylinositol phosphoceramide C (C26) [Golgi] + diglyceride (1-16:0, 2-16:1) [Golgi membrane]. inositolphosphotransferase (PI (1-16:0, 2-16:1) MIPC-C (C26)), encoded by IPT1 [YDR072C].
- inositol phosphomannosylinositol phosphoceramide C (C26) [Golgi] => 0.284483 C18:0 chain [cytoplasm] + 0.396698 C26:0 chain [cytoplasm] + 1.35858 inositol phosphomannosylinositol phosphoceramide backbone [Golgi]. inositol phosphomannosylinositol phosphoceramide C (C26) [Golgi] SLIME rxn, no gene assigned.
- inositol phosphomannosylinositol phosphoceramide C (C26) [Golgi] <=> inositol phosphomannosylinositol phosphoceramide C (C26) [endoplasmic reticulum]. M(IP)2C transport, no gene assigned.
- mannosylinositol phosphorylceramide D (C24) [Golgi] + 1-phosphatidyl-1D-myo-inositol (1-16:0, 2-16:1) [Golgi membrane] => inositol phosphomannosylinositol phosphoceramide D (C24) [Golgi] + diglyceride (1-16:0, 2-16:1) [Golgi membrane]. inositolphosphotransferase (PI (1-16:0, 2-16:1) MIPC-D (C24)), encoded by IPT1 [YDR072C].
- inositol phosphomannosylinositol phosphoceramide D (C24) [Golgi] => 0.284483 C18:0 chain [cytoplasm] + 0.368644 C24:0 chain [cytoplasm] + 1.34653 inositol phosphomannosylinositol phosphoceramide backbone [Golgi]. inositol phosphomannosylinositol phosphoceramide D (C24) [Golgi] SLIME rxn, no gene assigned.
- inositol phosphomannosylinositol phosphoceramide D (C24) [Golgi] <=> inositol phosphomannosylinositol phosphoceramide D (C24) [endoplasmic reticulum]. M(IP)2C transport, no gene assigned.
- mannosylinositol phosphorylceramide D (C26) [Golgi] + 1-phosphatidyl-1D-myo-inositol (1-16:0, 2-16:1) [Golgi membrane] => inositol phosphomannosylinositol phosphoceramide D (C26) [Golgi] + diglyceride (1-16:0, 2-16:1) [Golgi membrane]. inositolphosphotransferase (PI (1-16:0, 2-16:1) MIPC-D (C26)), encoded by IPT1 [YDR072C].
- inositol phosphomannosylinositol phosphoceramide D (C26) [Golgi] => 0.284483 C18:0 chain [cytoplasm] + 0.396698 C26:0 chain [cytoplasm] + 1.37458 inositol phosphomannosylinositol phosphoceramide backbone [Golgi]. inositol phosphomannosylinositol phosphoceramide D (C26) [Golgi] SLIME rxn, no gene assigned.
- inositol phosphomannosylinositol phosphoceramide D (C26) [Golgi] <=> inositol phosphomannosylinositol phosphoceramide D (C26) [endoplasmic reticulum]. M(IP)2C transport, no gene assigned.
- ceramide-1 (C24) [Golgi] + 1-phosphatidyl-1D-myo-inositol (1-16:0, 2-16:1) [Golgi membrane] => inositol-P-ceramide A (C24) [Golgi] + diglyceride (1-16:0, 2-16:1) [Golgi membrane]. IPC synthase (PI (1-16:0, 2-16:1) ceramide-1 (C24)), encoded by KEI1 [YDR367W] and AUR1 [YKL004W].
- inositol-P-ceramide A (C24) [Golgi] => 0.894264 inositol-P-ceramide backbone [Golgi] + 0.284483 C18:0 chain [cytoplasm] + 0.368644 C24:0 chain [cytoplasm]. inositol-P-ceramide A (C24) [Golgi] SLIME rxn, no gene assigned.
- inositol-P-ceramide A (C24) [Golgi] <=> inositol-P-ceramide A (C24) [endoplasmic reticulum]. IPC transport, no gene assigned.
- ceramide-1 (C26) [Golgi] + 1-phosphatidyl-1D-myo-inositol (1-16:0, 2-16:1) [Golgi membrane] => inositol-P-ceramide A (C26) [Golgi] + diglyceride (1-16:0, 2-16:1) [Golgi membrane]. IPC synthase (PI (1-16:0, 2-16:1) ceramide-1 (C26)), encoded by KEI1 [YDR367W] and AUR1 [YKL004W].
- inositol-P-ceramide A (C26) [Golgi] => 0.922318 inositol-P-ceramide backbone [Golgi] + 0.284483 C18:0 chain [cytoplasm] + 0.396698 C26:0 chain [cytoplasm]. inositol-P-ceramide A (C26) [Golgi] SLIME rxn, no gene assigned.
- inositol-P-ceramide A (C26) [Golgi] <=> inositol-P-ceramide A (C26) [endoplasmic reticulum]. IPC transport, no gene assigned.
- ceramide-2 (C24) [Golgi] + 1-phosphatidyl-1D-myo-inositol (1-16:0, 2-16:1) [Golgi membrane] => inositol-P-ceramide B (C24) [Golgi] + diglyceride (1-16:0, 2-16:1) [Golgi membrane]. IPC synthase (PI (1-16:0, 2-16:1) ceramide-2 (C24)), encoded by KEI1 [YDR367W] and AUR1 [YKL004W].
- inositol-P-ceramide B (C24) [Golgi] => 0.910264 inositol-P-ceramide backbone [Golgi] + 0.284483 C18:0 chain [cytoplasm] + 0.368644 C24:0 chain [cytoplasm]. inositol-P-ceramide B (C24) [Golgi] SLIME rxn, no gene assigned.
- inositol-P-ceramide B (C24) [Golgi] <=> inositol-P-ceramide B (C24) [endoplasmic reticulum]. IPC transport, no gene assigned.
- ceramide-2 (C26) [Golgi] + 1-phosphatidyl-1D-myo-inositol (1-16:0, 2-16:1) [Golgi membrane] => inositol-P-ceramide B (C26) [Golgi] + diglyceride (1-16:0, 2-16:1) [Golgi membrane]. IPC synthase (PI (1-16:0, 2-16:1) ceramide-2 (C26)), encoded by KEI1 [YDR367W] and AUR1 [YKL004W].
- inositol-P-ceramide B (C26) [Golgi] => 0.938317 inositol-P-ceramide backbone [Golgi] + 0.284483 C18:0 chain [cytoplasm] + 0.396698 C26:0 chain [cytoplasm]. inositol-P-ceramide B (C26) [Golgi] SLIME rxn, no gene assigned.
- inositol-P-ceramide B (C26) [Golgi] <=> inositol-P-ceramide B (C26) [endoplasmic reticulum]. IPC transport, no gene assigned.
- ceramide-4 (C24) [Golgi] + 1-phosphatidyl-1D-myo-inositol (1-16:0, 2-16:1) [Golgi membrane] => inositol-P-ceramide D (C24) [Golgi] + diglyceride (1-16:0, 2-16:1) [Golgi membrane]. IPC synthase (PI (1-16:0, 2-16:1) ceramide-4 (C24)), encoded by KEI1 [YDR367W] and AUR1 [YKL004W].
- inositol-P-ceramide D (C24) [Golgi] => 0.942262 inositol-P-ceramide backbone [Golgi] + 0.284483 C18:0 chain [cytoplasm] + 0.368644 C24:0 chain [cytoplasm]. inositol-P-ceramide D (C24) [Golgi] SLIME rxn, no gene assigned.
- inositol-P-ceramide D (C24) [Golgi] <=> inositol-P-ceramide D (C24) [endoplasmic reticulum]. IPC transport, no gene assigned.
- ceramide-4 (C26) [Golgi] + 1-phosphatidyl-1D-myo-inositol (1-16:0, 2-16:1) [Golgi membrane] => inositol-P-ceramide D (C26) [Golgi] + diglyceride (1-16:0, 2-16:1) [Golgi membrane]. IPC synthase (PI (1-16:0, 2-16:1) ceramide-4 (C26)), encoded by KEI1 [YDR367W] and AUR1 [YKL004W].
- inositol-P-ceramide D (C26) [Golgi] => 0.970316 inositol-P-ceramide backbone [Golgi] + 0.284483 C18:0 chain [cytoplasm] + 0.396698 C26:0 chain [cytoplasm]. inositol-P-ceramide D (C26) [Golgi] SLIME rxn, no gene assigned.
- inositol-P-ceramide D (C26) [Golgi] <=> inositol-P-ceramide D (C26) [endoplasmic reticulum]. IPC transport, no gene assigned.
- 1-phosphatidyl-1D-myo-inositol (1-16:0, 2-16:1) [endoplasmic reticulum membrane] <=> 1-phosphatidyl-1D-myo-inositol (1-16:0, 2-16:1) [vacuolar membrane]. 1-phosphatidyl-1D-myo-inositol (1-16:0, 2-16:1) transport, ER membrane-vacuolar membrane, no gene assigned.
- 1-phosphatidyl-1D-myo-inositol (1-16:0, 2-16:1) [endoplasmic reticulum membrane] <=> 1-phosphatidyl-1D-myo-inositol (1-16:0, 2-16:1) [cell envelope]. 1-phosphatidyl-1D-myo-inositol (1-16:0, 2-16:1) transport, ER membrane-cell envelope, no gene assigned.
- 1-phosphatidyl-1D-myo-inositol (1-16:0, 2-16:1) [endoplasmic reticulum membrane] <=> 1-phosphatidyl-1D-myo-inositol (1-16:0, 2-16:1) [nucleus]. 1-phosphatidyl-1D-myo-inositol (1-16:0, 2-16:1) transport, ER membrane-nucleus, no gene assigned.
- 1-phosphatidyl-1D-myo-inositol (1-16:1, 2-16:1) [cytoplasm] <=> 1-phosphatidyl-1D-myo-inositol (1-16:1, 2-16:1) [endoplasmic reticulum membrane]. 1-phosphatidyl-1D-myo-inositol (1-16:1, 2-16:1) transport, cytoplasm-ER membrane, no gene assigned.
- 1-phosphatidyl-1D-myo-inositol (1-16:1, 2-16:1) [endoplasmic reticulum membrane] <=> 1-phosphatidyl-1D-myo-inositol (1-16:1, 2-16:1) [Golgi membrane]. 1-phosphatidyl-1D-myo-inositol (1-16:1, 2-16:1) transport, ER membrane-Golgi membrane, no gene assigned.
- mannosylinositol phosphorylceramide A (C24) [Golgi] + 1-phosphatidyl-1D-myo-inositol (1-16:1, 2-16:1) [Golgi membrane] => inositol phosphomannosylinositol phosphoceramide A (C24) [Golgi] + diglyceride (1-16:1, 2-16:1) [Golgi membrane]. inositolphosphotransferase (PI (1-16:1, 2-16:1) MIPC-A (C24)), encoded by IPT1 [YDR072C].
- mannosylinositol phosphorylceramide A (C26) [Golgi] + 1-phosphatidyl-1D-myo-inositol (1-16:1, 2-16:1) [Golgi membrane] => inositol phosphomannosylinositol phosphoceramide A (C26) [Golgi] + diglyceride (1-16:1, 2-16:1) [Golgi membrane]. inositolphosphotransferase (PI (1-16:1, 2-16:1) MIPC-A (C26)), encoded by IPT1 [YDR072C].
- mannosylinositol phosphorylceramide B' (C24) [Golgi] + 1-phosphatidyl-1D-myo-inositol (1-16:1, 2-16:1) [Golgi membrane] => inositol phosphomannosylinositol phosphoceramide B' (C24) [Golgi] + diglyceride (1-16:1, 2-16:1) [Golgi membrane]. inositolphosphotransferase (PI (1-16:1, 2-16:1) MIPC-B' (C24)), encoded by IPT1 [YDR072C].

Subsystem: Transport